Amino sugar and nucleotide sugar metabolism in Intestinimonas butyriciproducens
Subsystem of Intestinimonas_butyriciproducens_ER1_SEED_model (LuisSoares/MMinte), a genome-scale metabolic model of Intestinimonas butyriciproducens. It holds 18 reactions and 20 genes.
The model file names no subsystems; reactions are grouped by the subsystem or pathway that their identifiers have in BiGG, VMH, KEGG or MetaCyc, so a group may be only a fragment of its pathway.

- Neu5Ac <=> Pyruvate + N-Acetyl-D-mannosamine in the cytosol_0. N Acetylneuraminate pyruvate lyase N acetyl D mannosamine forming (EC 2.7.1.59, 4.1.3.3, 4.2.1.66), encoded by fig|1297617.3.peg.2405 or fig|1297617.3.peg.2405.
- CTP + Neu5Ac => PPi + H+ + CMP-N-acetylneuraminate in the cytosol_0. CTP N acetylneuraminate cytidylyltransferase (EC 2.7.7.43), encoded by fig|1297617.3.peg.3350.
- CDPparatose <=> CDPtyvelose in the cytosol_0. CDP-3,6-dideoxy-D-glucose 2-epimerase (EC 5.1.3.10), encoded by fig|1297617.3.peg.694.
- H2O + N-Acetyl-D-glucosamine 6-phosphate <=> Acetate + D-Glucosamine phosphate in the cytosol_0. N-Acetyl-D-glucosamine-6-phosphate amidohydrolase (EC 3.5.1.25), encoded by fig|1297617.3.peg.3433.
- H2O + D-Glucosamine phosphate => NH3 + D-fructose-6-phosphate in the cytosol_0. D glucosamine 6 phosphate aminohydrolase ketol isomerizing (EC 3.5.99.6), encoded by fig|1297617.3.peg.2329 or fig|1297617.3.peg.2404.
- ATP + GLUM <=> ADP + H+ + D-Glucosamine phosphate in the cytosol_0. ATP D glucosamine 6 phosphotransferase (EC 2.7.1.1, 2.7.1.8), encoded by fig|1297617.3.peg.1252.
- D-Glucosamine1-phosphate <=> D-Glucosamine phosphate in the cytosol_0. D-Glucosamine 1-phosphate 1,6-phosphomutase (EC 5.4.2.10), encoded by fig|1297617.3.peg.2186 or fig|1297617.3.peg.565.
- UDP-glucose <=> H2O + UDP-4-oxo-6-deoxy-D-glucose in the cytosol_0. UDP glucose 4 6 hydro lyase UDP 4 dehydro 6 deoxy D glucose forming (EC 4.2.1.76), encoded by fig|1297617.3.peg.2621.
- N-Acetyl-D-glucosamine 6-phosphate <=> N-Acetylmannosamine 6-phosphate in the cytosol_0. N-Acetyl-D-glucosamine 6-phosphate 2-epimerase (EC 5.1.3.9), encoded by fig|1297617.3.peg.2408.
- NADP + UDP-MurNAc <=> NADPH + H+ + UDP-N-acetylglucosamine enolpyruvate in the cytosol_0. UDP-N-acetylmuramate:NADP+ oxidoreductase (EC 1.1.1.158, 1.3.1.98), encoded by fig|1297617.3.peg.751.
- UDP-N-acetylglucosamine + Phosphoenolpyruvate <=> Phosphate + UDP-N-acetylglucosamine enolpyruvate in the cytosol_0. Phosphoenolpyruvate UDP N acetyl D glucosamine 1 carboxyvinyl transferase (EC 2.5.1.7), encoded by fig|1297617.3.peg.51 or fig|1297617.3.peg.2182.
- H2O + Chitobiose => 2 N-Acetyl-D-glucosamine in the cytosol_0. chitobiose N acetylglucosaminohydrolase (EC 3.2.1.52), encoded by fig|1297617.3.peg.1231.
- Acetyl-CoA + D-Glucosamine1-phosphate => CoA + H+ + N-Acetyl-D-glucosamine1-phosphate in the cytosol_0. Acetyl-CoA:D-glucosamine-1-phosphate N-acetyltransferase (EC 2.3.1.157), encoded by fig|1297617.3.peg.2424 and fig|1297617.3.peg.2424.
- UTP + N-Acetyl-D-glucosamine1-phosphate <=> PPi + UDP-N-acetylglucosamine in the cytosol_0. UTP:N-acetyl-alpha-D-glucosamine-1-phosphate uridylyltransferase (EC 2.7.7.23), encoded by (fig|1297617.3.peg.2424 and fig|1297617.3.peg.2424) or fig|1297617.3.peg.2208.
- H2O + UDP-N-acetylglucosamine => UDP + N-Acetyl-D-mannosamine in the cytosol_0. UDP-N-acetyl-D-glucosamine 2-epimerase (EC 3.2.1.183, 5.1.3.14), encoded by fig|1297617.3.peg.694.
- UDP-N-acetylglucosamine <=> UDP-N-acetyl-D-galactosamine in the cytosol_0. UDP-N-acetyl-D-glucosamine 4-epimerase (EC 5.1.3.2, 5.1.3.7), encoded by fig|1297617.3.peg.2857 or fig|1297617.3.peg.956.
- UDP-N-acetylglucosamine <=> UDP-N-acetyl-D-mannosamine in the cytosol_0. UDP-N-acetyl-D-glucosamine 2-epimerase (EC 5.1.3.14), encoded by fig|1297617.3.peg.694.
- ATP + D-Galacturonate <=> ADP + H+ + D-Galacturonate 1-phosphate in the cytosol_0. ATP:D-galacturonate 1-phosphotransferase (EC 2.7.1.44), encoded by fig|1297617.3.peg.3518.

Genes: fig|1297617.3.peg.2405, fig|1297617.3.peg.3350, fig|1297617.3.peg.694, fig|1297617.3.peg.2857, fig|1297617.3.peg.956, fig|1297617.3.peg.3433, fig|1297617.3.peg.2329, fig|1297617.3.peg.2404, fig|1297617.3.peg.2621, fig|1297617.3.peg.1252, fig|1297617.3.peg.2408, fig|1297617.3.peg.751, fig|1297617.3.peg.51, fig|1297617.3.peg.2182, fig|1297617.3.peg.1231, fig|1297617.3.peg.2424, fig|1297617.3.peg.3518, fig|1297617.3.peg.2186, fig|1297617.3.peg.565, fig|1297617.3.peg.2208